bit25955-sup-0003-suppdata-s3 (SifIngi/adipic_acid_cell_factory_design): Folate Metabolism
Organism: an organism or community that the file does not name
28 reactions and 16 genes.

- chorismate + L-Glutamine => L-Glutamate + 4-amino-4-deoxychorismate in the cytoplasm. 4-amino-4-deoxychorismate synthase (EC 2.6.1.85), encoded by CTRG_03889.
- 4-amino-4-deoxychorismate => Pyruvate + H+ + 4-Aminobenzoate in the cytoplasm. 4-aminobenzoate synthase (EC 4.1.3.38), encoded by CTRG_01338.
- ATP + L-Glutamate + Dihydropteroate => H+ + Phosphate + ADP + 7,8-Dihydrofolate in the cytoplasm. dihydrofolate synthase (EC 6.3.2.12, 6.3.2.17), encoded by CTRG_01591 or CTRG_04865.
- H+ + Nicotinamide adenine dinucleotide phosphate - reduced + 7,8-Dihydrofolate => Nicotinamide adenine dinucleotide phosphate + 5,6,7,8-Tetrahydrofolate in the cytoplasm. dihydrofolate reductase (irreversible) (EC 1.5.1.3), encoded by CTRG_05212.
- ATP + 5,6,7,8-Tetrahydrofolate + Formate => Phosphate + ADP + 10-Formyltetrahydrofolate in the cytoplasm. formate-tetrahydrofolate ligase (EC 6.3.4.3), encoded by CTRG_03112.
- H2O + 5,10-Methenyltetrahydrofolate <=> H+ + 10-Formyltetrahydrofolate in the cytoplasm. methenyltetrahydrofolate cyclohydrolase (EC 6.3.4.3), encoded by CTRG_03112.
- ATP + L-Glutamate + 5,6,7,8-Tetrahydrofolate <=> H+ + Phosphate + ADP + Tetrahydrofolyl-[Glu](2) in the cytoplasm. Tetrahydrofolate:L-glutamate gamma-ligase (ADP-forming) (EC 6.3.2.17), encoded by CTRG_01591 or CTRG_04865.
- L-Aspartate [cytoplasm] + Flavin adenine dinucleotide oxidized [mitochondrion] => H+ [cytoplasm] + Flavin adenine dinucleotide reduced [mitochondrion] + Iminoaspartate [cytoplasm]. aspartate oxidase (EC 1.4.3.16), no gene assigned.
- Iminoaspartate + Dihydroxyacetone phosphate => 2 H2O + Phosphate + Quinolinate in the cytoplasm. quinolinate synthase (EC 2.5.1.72), no gene assigned.
- H+ + Nicotinamide adenine dinucleotide phosphate - reduced + 7,8-Dihydrofolate => Nicotinamide adenine dinucleotide phosphate + 5,6,7,8-Tetrahydrofolate in the mitochondrion. dihydrofolate reductase, mitochondrial (EC 1.5.1.3), encoded by CTRG_05212.
- ATP + 5,6,7,8-Tetrahydrofolate + Formate => ADP + Phosphate + 10-Formyltetrahydrofolate in the mitochondrion. formate-tetrahydrofolate ligase, mitochondrial irreversible (EC 6.3.4.3), encoded by CTRG_03112.
- H2O + 5,10-Methenyltetrahydrofolate <=> H+ + 10-Formyltetrahydrofolate in the mitochondrion. methenyltetrahydrifikate cyclohydrolase, mitochondrial (EC 6.3.4.3), encoded by CTRG_03112.
- Dihydroneopterin => H+ + 2-Amino-4-hydroxy-6-hydroxymethyl-7,8-dihydropteridine + Glycolaldehyde in the mitochondrion. dihydroneopterin aldolase (EC 4.1.2.25), encoded by CTRG_05355.
- 4-Aminobenzoate + 2-Amino-4-hydroxy-6-hydroxymethyl-7,8-dihydropteridine => H2O + Dihydropteroate in the mitochondrion. dihydropteroate synthase, mitochondrial (EC 2.5.1.15), encoded by CTRG_05355.
- ATP + 2-Amino-4-hydroxy-6-hydroxymethyl-7,8-dihydropteridine => H+ + AMP + 2-Amino-4-hydroxy-6-hydroxymethyl-7,8-dihydropteridine diphosphate in the mitochondrion. 2-amino-4-hydroxy-6-hydroxymethyldihydropteridine diphosphokinase, mitochondrial (EC 2.5.1.15), encoded by CTRG_05355.
- 4-Aminobenzoate + 2-Amino-4-hydroxy-6-hydroxymethyl-7,8-dihydropteridine diphosphate => Diphosphate + Dihydropteroate in the mitochondrion. dihydropteroate synthase, mitochondrial (EC 2.5.1.15), encoded by CTRG_05355.
- 5-Formyltetrahydrofolate + ATP => Phosphate + ADP + 5,10-Methenyltetrahydrofolate in the cytoplasm. 5-formethyltetrahydrofolate cyclo-ligase (EC 6.3.3.2), encoded by CTRG_04609.
- Nicotinamide adenine dinucleotide phosphate + 5,10-Methylenetetrahydrofolate <=> Nicotinamide adenine dinucleotide phosphate - reduced + 5,10-Methenyltetrahydrofolate in the cytoplasm. methylenetetrahydrofolate dehydrogenase (NADP) (EC 6.3.4.3), encoded by CTRG_03112.
- H2O + 5-Formyltetrahydrofolate + ATP => H+ + Phosphate + ADP + 10-Formyltetrahydrofolate in the cytoplasm. 5-Formyltetrahydrofolate:10-Formyltetrahydrofolate isomerase, no gene assigned.
- H2O + GTP => H+ + 2-Amino-4-hydroxy-6-(erythro-1,2,3-trihydroxypropyl)dihydropteridine triphosphate + Formate in the cytoplasm. GTP cyclohydrolase I (EC 3.5.3.16), encoded by CTRG_06075.
- 3 H2O + 2-Amino-4-hydroxy-6-(erythro-1,2,3-trihydroxypropyl)dihydropteridine triphosphate => 2 H+ + 3 Phosphate + Dihydroneopterin in the cytoplasm. alkaline phosphatase (Dihydroneopterin) (EC 3.1.3.1), encoded by CTRG_03230 or CTRG_03247.
- H2O + 2-Amino-4-hydroxy-6-(erythro-1,2,3-trihydroxypropyl)dihydropteridine triphosphate => H+ + Diphosphate + Dihydroneopterin monophosphate in the cytoplasm. Dihydroneopterin triphosphate pyrophosphatase (EC 3.6.1.67), no gene assigned.
- H2O + Dihydroneopterin monophosphate => Phosphate + Dihydroneopterin in the cytoplasm. Dihydroneopterin monophosphate dephosphorylase (EC 3.6.3.16), encoded by CTRG_04676.
- Nicotinamide adenine dinucleotide + 5,10-Methylenetetrahydrofolate => Nicotinamide adenine dinucleotide - reduced + 5,10-Methenyltetrahydrofolate in the cytoplasm. methylenetetrahydrofolate dehydrogenase (NAD) (EC 1.5.1.15), encoded by CTRG_03927.
- Nicotinamide adenine dinucleotide phosphate + 5,10-Methylenetetrahydrofolate <=> Nicotinamide adenine dinucleotide phosphate - reduced + 5,10-Methenyltetrahydrofolate in the mitochondrion. methylenetetrahydrofolate dehydrogenase (NADP), mitochondrial (EC 6.3.4.3), encoded by CTRG_03112.
- H2O + 5,10-Methenyltetrahydrofolate => H+ + 5-Formyltetrahydrofolate in the mitochondrion. tetrahydrofolate aminomethyltransferase, mitochondrial (EC 2.1.2.10), encoded by CTRG_02795.
- 5-Formyltetrahydrofolate + ATP => ADP + Phosphate + 5,10-Methenyltetrahydrofolate in the mitochondrion. 5-formethyltetrahydrofolate cyclo-ligase, mitochondrial (EC 6.3.3.2), no gene assigned.
- 2 H+ + Nicotinamide adenine dinucleotide phosphate - reduced + 5,10-Methylenetetrahydrofolate => Nicotinamide adenine dinucleotide phosphate + 5-Methyltetrahydrofolate in the cytoplasm. 5,10-methylenetetrahydrofolatereductase (NADPH) (EC 1.5.1.20), encoded by CTRG_02026 or CTRG_02573.

Genes: CTRG_01338, CTRG_03889, CTRG_03230, CTRG_03247, CTRG_05212, CTRG_01591, CTRG_04865, CTRG_05355, CTRG_04676, CTRG_04609, CTRG_03112, CTRG_06075, CTRG_03927, CTRG_02026, CTRG_02573, CTRG_02795